One subsystem of xh1_transposed_filled_constrained (YahyaFarooqi/AntiGEM), a genome-scale metabolic model of Bacillus subtilis subsp. subtilis str. 168: 17 reactions and 18 genes.
The model file names no subsystems; reactions are grouped by the subsystem or pathway that their identifiers have in BiGG, VMH, KEGG or MetaCyc, so a group may be only a fragment of its pathway.

1. D-alanine-D-alanine ligase (reversible), EC 6.3.2.4
   2 D-Alanine + ATP <=> ADP + D-Alanyl-D-alanine + H+ + Phosphate  (cytosol)
   Genes: ddlA

2. UDP-N-acetylmuramoyl-L-alanyl-D-glutamyl-meso-2,6-diaminopimeloyl-D-alanyl-D-alanine synthetase, EC 6.3.2.10
   D-Alanyl-D-alanine + ATP + UDP-N-acetylmuramoyl-L-alanyl-D-gamma-glutamyl-meso-2,6-diaminopimelate => ADP + H+ + Phosphate + UDP-N-acetylmuramoyl-L-alanyl-D-glutamyl-meso-2,6-diaminopimeloyl-D-alanyl-D-alanine  (cytosol)
   Genes: murF

3. Phospho-N-acetylmuramoyl-pentapeptide-transferase (meso-2,6-diaminopimelate), EC 2.7.8.13
   Undecaprenyl phosphate + UDP-N-acetylmuramoyl-L-alanyl-D-glutamyl-meso-2,6-diaminopimeloyl-D-alanyl-D-alanine => Undecaprenyl-diphospho-N-acetylmuramoyl-L-alanyl-D-glutamyl-meso-2,6-diaminopimeloyl-D-alanyl-D-alanine + UMP  (cytosol)
   Genes: mraY

4. UDP-N-acetylglucosamine-N-acetylmuramyl-(pentapeptide)pyrophosphoryl-undecaprenol N-acetylglucosamine transferase, EC 2.4.1.227
   UDP-N-acetyl-D-glucosamine + Undecaprenyl-diphospho-N-acetylmuramoyl-L-alanyl-D-glutamyl-meso-2,6-diaminopimeloyl-D-alanyl-D-alanine => H+ + Undecaprenyl-diphospho-N-acetylmuramoyl-(N-acetylglucosamine)-L-ala-D-glu-meso-2,6-diaminopimeloyl-D-ala-D-ala + UDP  (cytosol)
   Genes: murG

5. Glucosamine-1-phosphate N-acetyltransferase, EC 2.3.1.4, 2.3.1.157
   Acetyl-CoA + D-Glucosamine 1-phosphate <=> N-Acetyl-D-glucosamine 1-phosphate + Coenzyme A + H+  (cytosol)
   Genes: glmU

6. UDP-N-acetylglucosamine diphosphorylase, EC 2.7.7.23
   N-Acetyl-D-glucosamine 1-phosphate + H+ + UTP <=> Diphosphate + UDP-N-acetyl-D-glucosamine  (cytosol)
   Genes: glmU

7. UDP-N-acetylglucosamine 2-epimerase, EC 5.1.3.14
   UDP-N-acetyl-D-glucosamine <=> UDP-N-acetyl-D-mannosamine  (cytosol)
   Genes: mnaA

8. UDP-N-acetylglucosamine 1-carboxyvinyltransferase, EC 2.5.1.7
   Phosphoenolpyruvate + UDP-N-acetyl-D-glucosamine => Phosphate + UDP-N-acetyl-3-O-(1-carboxyvinyl)-D-glucosamine  (cytosol)
   Genes: murAA or murAB

9. UDP-N-acetylenolpyruvoylglucosamine reductase, EC 1.3.1.98
   H+ + Nicotinamide adenine dinucleotide phosphate - reduced + UDP-N-acetyl-3-O-(1-carboxyvinyl)-D-glucosamine => Nicotinamide adenine dinucleotide phosphate + UDP-N-acetylmuramate  (cytosol)
   Genes: murB

10. UDP-N-acetylmuramoyl-L-alanine synthetase, EC 6.3.2.8
   L-Alanine + ATP + UDP-N-acetylmuramate => ADP + H+ + Phosphate + UDP-N-acetylmuramoyl-L-alanine  (cytosol)
   Genes: murC

11. UDP-N-acetylmuramoyl-L-alanyl-D-glutamate synthetase, EC 6.3.2.9
   ATP + D-Glutamate + UDP-N-acetylmuramoyl-L-alanine => ADP + H+ + Phosphate + UDP-N-acetylmuramoyl-L-alanyl-D-glutamate  (cytosol)
   Genes: murD

12. UDP-N-acetylmuramoyl-L-alanyl-D-glutamyl-meso-2,6-diaminopimelate synthetase, EC 6.3.2.13
   Meso-2,6-Diaminoheptanedioate + ATP + UDP-N-acetylmuramoyl-L-alanyl-D-glutamate => ADP + H+ + Phosphate + UDP-N-acetylmuramoyl-L-alanyl-D-gamma-glutamyl-meso-2,6-diaminopimelate  (cytosol)
   Genes: murE

13. UTP-glucose-1-phosphate uridylyltransferase (irreversible), EC 2.7.7.9, 2.7.7.64
   D-Glucose 1-phosphate + H+ + UTP <=> Diphosphate + UDPglucose  (cytosol)
   Genes: gtaB

14. Glutamate racemase, EC 5.1.1.3
   D-Glutamate <=> L-Glutamate  (cytosol)
   Genes: murI or rcmE

15. Glutamine-fructose-6-phosphate transaminase, EC 2.6.1.16
   D-Fructose 6-phosphate + L-Glutamine => D-Glucosamine 6-phosphate + L-Glutamate  (cytosol)
   Genes: glmS

16. Phosphoglucosamine mutase, EC 5.4.2.10
   D-Glucosamine 1-phosphate <=> D-Glucosamine 6-phosphate  (cytosol)
   Genes: glmM

17. Undecaprenyl-diphosphatase
   H2O + Undecaprenyl diphosphate => H+ + Phosphate + Undecaprenyl phosphate  (cytosol)
   Genes: uppP

Subsystem: Cell Envelope Biosynthesis